Galactose metabolism in Faecalibacterium prausnitzii M21/2
Subsystem of Faecalibacterium prausnitzii M21/2 (cgj-tang/MAMBO_MCMC_run), a genome-scale metabolic model of Faecalibacterium prausnitzii M21/2. It holds 4 reactions and 5 genes.
The model file names no subsystems; reactions are grouped by the subsystem or pathway that their identifiers have in BiGG, VMH, KEGG or MetaCyc, so a group may be only a fragment of its pathway.

reaction | equation | compartment | EC | gene rule | PMID
GALU: UTP-glucose-1-phosphate uridylyltransferase | D-Glucose 1-phosphate + H+ + UTP ⇌ Diphosphate + UDPglucose | cytosol | 2.7.7.9 | g.1374.peg.759 | -
RAFGH: Raffinose galactohydrolase | H2O + Raffinose → D-Galactose + Sucrose | cytosol | 3.2.1.22 | g.1374.peg.444 | -
GALK: galactokinase | ATP + D-Galactose → ADP + (2R,3R,4S,5R,6R)-3,4,5-trihydroxy-6-(hydroxymethyl)oxan-2-yl phosphate + H+ | cytosol | 2.7.1.6 | g.1374.peg.897 or g.1374.peg.1359 | -
GALT: galactose-1-phosphate uridylyltransferase | (2R,3R,4S,5R,6R)-3,4,5-trihydroxy-6-(hydroxymethyl)oxan-2-yl phosphate + H+ + UTP ⇌ Diphosphate + UDP-D-galactose(2-) | cytosol | 2.7.7.12 | g.1374.peg.1051 | -